Alanine, aspartate and glutamate metabolism in Limosilactobacillus reuteri
Subsystem of Lactobacillus reuteri strain 609i (Tjmoutinho/Lactobacillus), a genome-scale metabolic model of Limosilactobacillus reuteri. It holds 10 reactions and 9 genes.
The model file names no subsystems; reactions are grouped by the subsystem or pathway that their identifiers have in BiGG, VMH, KEGG or MetaCyc, so a group may be only a fragment of its pathway.

1. Succinate-semialdehyde:NADP+ oxidoreductase (rxn00509_c), EC 1.2.1.16, 1.2.1.79
   H2O + NADP + 4-Oxobutanoate => NADPH + Succinate + 2 H+  (cytosol)
   Genes: 1598_._316_._peg_._1227

2. L-Aspartate:ammonia ligase (AMP-forming) (rxn00340_c), EC 6.3.1.1, 6.3.5.4
   ATP + NH3 + L-Aspartate => PPi + AMP + 2 H+ + L-Asparagine  (cytosol)
   Genes: 1598_._316_._peg_._1018

3. Succinate-semialdehyde:NAD+ oxidoreductase (rxn00508_c), EC 1.2.1.16, 1.2.1.24
   H2O + NAD + 4-Oxobutanoate => NADH + Succinate + 2 H+  (cytosol)
   Genes: 1598_._316_._peg_._1227

4. Carbon-dioxide:ammonia ligase (ADP-forming,carbamate-phosphorylating) (rxn00113_c), EC 6.3.4.16, 6.3.4.16-
   H2O + 2 ATP + CO2 + NH3 <=> 2 ADP + Phosphate + 3 H+ + Carbamoylphosphate  (cytosol)
   Genes: 1598_._316_._peg_._1809

5. L-Aspartate:2-oxoglutarate aminotransferase (rxn00260_c), EC 2.6.1.1
   2-Oxoglutarate + L-Aspartate <=> L-Glutamate + Oxaloacetate  (cytosol)
   Genes: 1598_._316_._peg_._468

6. L-Glutamate:ammonia ligase (ADP-forming) (rxn00187_c), EC 6.3.1.2
   ATP + NH3 + L-Glutamate => ADP + Phosphate + L-Glutamine + H+  (cytosol)
   Genes: 1598_._316_._peg_._1933

7. L-Glutamine amidohydrolase (rxn00189_c), EC 3.5.1.2, 3.5.1.38, 6.3.5.4
   H2O + L-Glutamine => NH3 + L-Glutamate  (cytosol)
   Genes: 1598_._316_._peg_._1880

8. L-glutamate 1-carboxy-lyase (4-aminobutanoate-forming) (rxn00194_c), EC 4.1.1.15
   L-Glutamate + H+ => CO2 + GABA  (cytosol)
   Genes: 1598_._316_._peg_._1333

9. L-Citrulline:L-aspartate ligase (AMP-forming) (rxn01434_c), EC 6.3.4.5
   ATP + L-Aspartate + Citrulline <=> PPi + AMP + 2 H+ + L-Argininosuccinate  (cytosol)
   Genes: 1598_._316_._peg_._539

10. 2-(Nomega-L-arginino)succinate arginine-lyase (fumarate-forming) (rxn00802_c), EC 4.3.2.1
   L-Argininosuccinate <=> L-Arginine + Fumarate  (cytosol)
   Genes: 1598_._316_._peg_._540

Genes: 1598_._316_._peg_._1227, 1598_._316_._peg_._540, 1598_._316_._peg_._1018, 1598_._316_._peg_._1933, 1598_._316_._peg_._1809, 1598_._316_._peg_._1880, 1598_._316_._peg_._468, 1598_._316_._peg_._1333, 1598_._316_._peg_._539